A KEGG organism pathway
Organism: Paracoccus jeotgali (Prokaryotes > Bacteria > Alphaproteobacteria > Paracoccus) (part 1 of 7)
Genes are placed on KEGG's reference pathway by orthology. The organism may not use every step.

[Reaction sequence 1]
(1) Acetyl-[acyl-carrier protein] + Malonyl-[acyl-carrier protein] <=> Acetoacetyl-[acp]. Acetyl-[acyl-carrier protein] + Malonyl-[acyl-carrier protein] <=> Acetoacetyl-[acp] + CO2 + Acyl-carrier protein (R04355, EC 2.3.1.179, 2.3.1.41). Catalysed by 3-oxoacyl-[acyl-carrier-protein] synthase I: CYR75_02670; 3-oxoacyl-[acyl-carrier-protein] synthase II: fabF (CYR75_03545).
(2) Acetoacetyl-[acp] <=> (3R)-3-Hydroxybutanoyl-[acyl-carrier protein]. (3R)-3-Hydroxybutanoyl-[acyl-carrier protein] + NADP+ <=> Acetoacetyl-[acp] + NADPH + H+ (R04533, EC 1.1.1.100). Catalysed by 3-oxoacyl-[acyl-carrier protein] reductase: fabG (CYR75_02560), fabG (CYR75_08320), CYR75_10415, CYR75_12605.
(3) (3R)-3-Hydroxybutanoyl-[acyl-carrier protein] <=> But-2-enoyl-[acyl-carrier protein]. (3R)-3-Hydroxybutanoyl-[acyl-carrier protein] <=> But-2-enoyl-[acyl-carrier protein] + H2O (R04428, EC 4.2.1.59). Catalysed by 3-hydroxyacyl-[acyl-carrier protein] dehydratase / trans-2-decenoyl-[acyl-carrier protein] isomerase: CYR75_02695; 3-hydroxyacyl-[acyl-carrier-protein] dehydratase: fabZ (CYR75_08680).
(4) But-2-enoyl-[acyl-carrier protein] <=> Butyryl-[acp]. Butyryl-[acp] + NAD+ <=> But-2-enoyl-[acyl-carrier protein] + NADH + H+ (R04429, EC 1.3.1.9). Catalysed by enoyl-[acyl-carrier protein] reductase I: CYR75_02665, CYR75_07095. Alternatively: Butyryl-[acp] + NADP+ <=> But-2-enoyl-[acyl-carrier protein] + NADPH + H+ (R04430, EC 1.3.1.10). Catalysed by enoyl-[acyl-carrier protein] reductase I: CYR75_02665, CYR75_07095.
(5) Butyryl-[acp] + Malonyl-[acyl-carrier protein] <=> 3-Oxohexanoyl-[acp]. Butyryl-[acp] + Malonyl-[acyl-carrier protein] <=> 3-Oxohexanoyl-[acp] + CO2 + Acyl-carrier protein (R04952, EC 2.3.1.179, 2.3.1.41). Catalysed by 3-oxoacyl-[acyl-carrier-protein] synthase I: CYR75_02670; 3-oxoacyl-[acyl-carrier-protein] synthase II: fabF.
(6) 3-Oxohexanoyl-[acp] <=> (3R)-3-Hydroxyhexanoyl-[acyl-carrier protein]. (3R)-3-Hydroxyhexanoyl-[acyl-carrier protein] + NADP+ <=> 3-Oxohexanoyl-[acp] + NADPH + H+ (R04953, EC 1.1.1.100). Catalysed by 3-oxoacyl-[acyl-carrier protein] reductase: fabG, CYR75_10415, CYR75_12605.
(7) (3R)-3-Hydroxyhexanoyl-[acyl-carrier protein] <=> trans-Hex-2-enoyl-[acp]. (3R)-3-Hydroxyhexanoyl-[acyl-carrier protein] <=> trans-Hex-2-enoyl-[acp] + H2O (R04954, EC 4.2.1.59). Catalysed by 3-hydroxyacyl-[acyl-carrier protein] dehydratase / trans-2-decenoyl-[acyl-carrier protein] isomerase: CYR75_02695; 3-hydroxyacyl-[acyl-carrier-protein] dehydratase: fabZ.
(8) trans-Hex-2-enoyl-[acp] <=> Hexanoyl-[acp]. Hexanoyl-[acp] + NAD+ <=> trans-Hex-2-enoyl-[acp] + NADH + H+ (R04955, EC 1.3.1.9). Catalysed by enoyl-[acyl-carrier protein] reductase I: CYR75_02665, CYR75_07095. Alternatively: Hexanoyl-[acp] + NADP+ <=> trans-Hex-2-enoyl-[acp] + NADPH + H+ (R04956, EC 1.3.1.10). Catalysed by enoyl-[acyl-carrier protein] reductase I: CYR75_02665, CYR75_07095.
(9) Hexanoyl-[acp] + Malonyl-[acyl-carrier protein] <=> 3-Oxooctanoyl-[acp]. Hexanoyl-[acp] + Malonyl-[acyl-carrier protein] <=> 3-Oxooctanoyl-[acp] + CO2 + Acyl-carrier protein (R04957, EC 2.3.1.179, 2.3.1.41). Catalysed by 3-oxoacyl-[acyl-carrier-protein] synthase I: CYR75_02670; 3-oxoacyl-[acyl-carrier-protein] synthase II: fabF.
(10) 3-Oxooctanoyl-[acp] <=> (3R)-3-Hydroxyoctanoyl-[acyl-carrier protein]. (3R)-3-Hydroxyoctanoyl-[acyl-carrier protein] + NADP+ <=> 3-Oxooctanoyl-[acp] + NADPH + H+ (R04536, EC 1.1.1.100). Catalysed by 3-oxoacyl-[acyl-carrier protein] reductase: fabG, CYR75_10415, CYR75_12605.
(11) (3R)-3-Hydroxyoctanoyl-[acyl-carrier protein] <=> trans-Oct-2-enoyl-[acp]. (3R)-3-Hydroxyoctanoyl-[acyl-carrier protein] <=> trans-Oct-2-enoyl-[acp] + H2O (R04537, EC 4.2.1.59). Catalysed by 3-hydroxyacyl-[acyl-carrier protein] dehydratase / trans-2-decenoyl-[acyl-carrier protein] isomerase: CYR75_02695; 3-hydroxyacyl-[acyl-carrier-protein] dehydratase: fabZ.
(12) trans-Oct-2-enoyl-[acp] <=> Octanoyl-[acp]. Octanoyl-[acp] + NAD+ <=> trans-Oct-2-enoyl-[acp] + NADH + H+ (R04958, EC 1.3.1.9). Catalysed by enoyl-[acyl-carrier protein] reductase I: CYR75_02665, CYR75_07095. Alternatively: Octanoyl-[acp] + NADP+ <=> trans-Oct-2-enoyl-[acp] + NADPH + H+ (R04959, EC 1.3.1.10). Catalysed by enoyl-[acyl-carrier protein] reductase I: CYR75_02665, CYR75_07095.
(13) Octanoyl-[acp] + Malonyl-[acyl-carrier protein] <=> 3-Oxodecanoyl-[acp]. Octanoyl-[acp] + Malonyl-[acyl-carrier protein] <=> 3-Oxodecanoyl-[acp] + CO2 + Acyl-carrier protein (R04960, EC 2.3.1.179, 2.3.1.41). Catalysed by 3-oxoacyl-[acyl-carrier-protein] synthase I: CYR75_02670; 3-oxoacyl-[acyl-carrier-protein] synthase II: fabF.
(14) 3-Oxodecanoyl-[acp] <=> (3R)-3-Hydroxydecanoyl-[acyl-carrier protein]. (3R)-3-Hydroxydecanoyl-[acyl-carrier protein] + NADP+ <=> 3-Oxodecanoyl-[acp] + NADPH (R04534, EC 1.1.1.100). Catalysed by 3-oxoacyl-[acyl-carrier protein] reductase: fabG, CYR75_10415, CYR75_12605.
(15) (3R)-3-Hydroxydecanoyl-[acyl-carrier protein] <=> trans-Dec-2-enoyl-[acp]. (3R)-3-Hydroxydecanoyl-[acyl-carrier protein] <=> trans-Dec-2-enoyl-[acp] + H2O (R04535, EC 4.2.1.59). Catalysed by 3-hydroxyacyl-[acyl-carrier protein] dehydratase / trans-2-decenoyl-[acyl-carrier protein] isomerase: CYR75_02695; 3-hydroxyacyl-[acyl-carrier-protein] dehydratase: fabZ.
(16) trans-Dec-2-enoyl-[acp] <=> Decanoyl-[acp]. Decanoyl-[acp] + NAD+ <=> trans-Dec-2-enoyl-[acp] + NADH + H+ (R04961, EC 1.3.1.9). Catalysed by enoyl-[acyl-carrier protein] reductase I: CYR75_02665, CYR75_07095. Alternatively: Decanoyl-[acp] + NADP+ <=> trans-Dec-2-enoyl-[acp] + NADPH + H+ (R04962, EC 1.3.1.10). Catalysed by enoyl-[acyl-carrier protein] reductase I: CYR75_02665, CYR75_07095.
(17) Decanoyl-[acp] + Malonyl-[acyl-carrier protein] <=> 3-Oxododecanoyl-[acp]. Decanoyl-[acp] + Malonyl-[acyl-carrier protein] <=> 3-Oxododecanoyl-[acp] + CO2 + Acyl-carrier protein (R04963, EC 2.3.1.179, 2.3.1.41). Catalysed by 3-oxoacyl-[acyl-carrier-protein] synthase I: CYR75_02670; 3-oxoacyl-[acyl-carrier-protein] synthase II: fabF.
(18) 3-Oxododecanoyl-[acp] <=> (3R)-3-Hydroxydodecanoyl-[acyl-carrier protein]. (3R)-3-Hydroxydodecanoyl-[acyl-carrier protein] + NADP+ <=> 3-Oxododecanoyl-[acp] + NADPH + H+ (R04964, EC 1.1.1.100). Catalysed by 3-oxoacyl-[acyl-carrier protein] reductase: fabG, CYR75_10415, CYR75_12605.
(19) (3R)-3-Hydroxydodecanoyl-[acyl-carrier protein] <=> trans-Dodec-2-enoyl-[acp]. (3R)-3-Hydroxydodecanoyl-[acyl-carrier protein] <=> trans-Dodec-2-enoyl-[acp] + H2O (R04965, EC 4.2.1.59). Catalysed by 3-hydroxyacyl-[acyl-carrier protein] dehydratase / trans-2-decenoyl-[acyl-carrier protein] isomerase: CYR75_02695; 3-hydroxyacyl-[acyl-carrier-protein] dehydratase: fabZ.
(20) trans-Dodec-2-enoyl-[acp] <=> Dodecanoyl-[acyl-carrier protein]. Dodecanoyl-[acyl-carrier protein] + NAD+ <=> trans-Dodec-2-enoyl-[acp] + NADH + H+ (R04724, EC 1.3.1.9). Catalysed by enoyl-[acyl-carrier protein] reductase I: CYR75_02665, CYR75_07095. Alternatively: Dodecanoyl-[acyl-carrier protein] + NADP+ <=> trans-Dodec-2-enoyl-[acp] + NADPH + H+ (R04725, EC 1.3.1.10). Catalysed by enoyl-[acyl-carrier protein] reductase I: CYR75_02665, CYR75_07095.
(21) Dodecanoyl-[acyl-carrier protein] + Malonyl-[acyl-carrier protein] <=> 3-Oxotetradecanoyl-[acp]. Dodecanoyl-[acyl-carrier protein] + Malonyl-[acyl-carrier protein] <=> 3-Oxotetradecanoyl-[acp] + CO2 + Acyl-carrier protein (R04726, EC 2.3.1.179, 2.3.1.41). Catalysed by 3-oxoacyl-[acyl-carrier-protein] synthase I: CYR75_02670; 3-oxoacyl-[acyl-carrier-protein] synthase II: fabF.
(22) 3-Oxotetradecanoyl-[acp] <=> (3R)-3-Hydroxytetradecanoyl-[acyl-carrier protein]. (3R)-3-Hydroxytetradecanoyl-[acyl-carrier protein] + NADP+ <=> 3-Oxotetradecanoyl-[acp] + NADPH + H+ (R04566, EC 1.1.1.100). Catalysed by 3-oxoacyl-[acyl-carrier protein] reductase: fabG, CYR75_10415, CYR75_12605.
(23) (3R)-3-Hydroxytetradecanoyl-[acyl-carrier protein] <=> trans-Tetradec-2-enoyl-[acp]. (3R)-3-Hydroxytetradecanoyl-[acyl-carrier protein] <=> trans-Tetradec-2-enoyl-[acp] + H2O (R04568, EC 4.2.1.59). Catalysed by 3-hydroxyacyl-[acyl-carrier protein] dehydratase / trans-2-decenoyl-[acyl-carrier protein] isomerase: CYR75_02695; 3-hydroxyacyl-[acyl-carrier-protein] dehydratase: fabZ.
(24) trans-Tetradec-2-enoyl-[acp] <=> Tetradecanoyl-[acp]. Tetradecanoyl-[acp] + NAD+ <=> trans-Tetradec-2-enoyl-[acp] + NADH + H+ (R04966, EC 1.3.1.9). Catalysed by enoyl-[acyl-carrier protein] reductase I: CYR75_02665, CYR75_07095. Alternatively: Tetradecanoyl-[acp] + NADP+ <=> trans-Tetradec-2-enoyl-[acp] + NADPH + H+ (R04967, EC 1.3.1.10). Catalysed by enoyl-[acyl-carrier protein] reductase I: CYR75_02665, CYR75_07095.
(25) Tetradecanoyl-[acp] + Malonyl-[acyl-carrier protein] <=> 3-Oxohexadecanoyl-[acp]. Tetradecanoyl-[acp] + Malonyl-[acyl-carrier protein] <=> 3-Oxohexadecanoyl-[acp] + CO2 + Acyl-carrier protein (R04968, EC 2.3.1.179, 2.3.1.41). Catalysed by 3-oxoacyl-[acyl-carrier-protein] synthase I: CYR75_02670; 3-oxoacyl-[acyl-carrier-protein] synthase II: fabF.
(26) 3-Oxohexadecanoyl-[acp] <=> (3R)-3-Hydroxypalmitoyl-[acyl-carrier protein]. (3R)-3-Hydroxypalmitoyl-[acyl-carrier protein] + NADP+ <=> 3-Oxohexadecanoyl-[acp] + NADPH + H+ (R04543, EC 1.1.1.100). Catalysed by 3-oxoacyl-[acyl-carrier protein] reductase: fabG, CYR75_10415, CYR75_12605.
(27) (3R)-3-Hydroxypalmitoyl-[acyl-carrier protein] <=> trans-Hexadec-2-enoyl-[acp]. (3R)-3-Hydroxypalmitoyl-[acyl-carrier protein] <=> trans-Hexadec-2-enoyl-[acp] + H2O (R04544, EC 4.2.1.59). Catalysed by 3-hydroxyacyl-[acyl-carrier protein] dehydratase / trans-2-decenoyl-[acyl-carrier protein] isomerase: CYR75_02695; 3-hydroxyacyl-[acyl-carrier-protein] dehydratase: fabZ.
(28) trans-Hexadec-2-enoyl-[acp] <=> Hexadecanoyl-[acp]. Hexadecanoyl-[acp] + NAD+ <=> trans-Hexadec-2-enoyl-[acp] + NADH + H+ (R04969, EC 1.3.1.9). Catalysed by enoyl-[acyl-carrier protein] reductase I: CYR75_02665, CYR75_07095. Alternatively: Hexadecanoyl-[acp] + NADP+ <=> trans-Hexadec-2-enoyl-[acp] + NADPH + H+ (R04970, EC 1.3.1.10). Catalysed by enoyl-[acyl-carrier protein] reductase I: CYR75_02665, CYR75_07095.

[Reaction sequence 2 (genes listed for only part of it)]
(1) Palmitoyl-CoA <=> trans-Hexadec-2-enoyl-CoA. Palmitoyl-CoA + FAD <=> trans-Hexadec-2-enoyl-CoA + FADH2 (R01279, EC 1.3.8.7). Catalysed by acyl-CoA dehydrogenase: CYR75_12700, CYR75_14005.
(2) trans-Hexadec-2-enoyl-CoA <=> (S)-3-Hydroxyhexadecanoyl-CoA. (S)-3-Hydroxyhexadecanoyl-CoA <=> trans-Hexadec-2-enoyl-CoA + H2O (R04738, EC 4.2.1.17). Catalysed by 3-hydroxyacyl-CoA dehydrogenase / enoyl-CoA hydratase / 3-hydroxybutyryl-CoA epimerase: CYR75_03300.
(3) (S)-3-Hydroxyhexadecanoyl-CoA <=> 3-Oxopalmitoyl-CoA. (S)-3-Hydroxyhexadecanoyl-CoA + NAD+ <=> 3-Oxopalmitoyl-CoA + NADH + H+ (R04737, EC 1.1.1.35). Catalysed by 3-hydroxyacyl-CoA dehydrogenase / enoyl-CoA hydratase / 3-hydroxybutyryl-CoA epimerase: CYR75_03300; 3-hydroxyacyl-CoA dehydrogenase: CYR75_10955, CYR75_13510, CYR75_15655.
(4) 3-Oxopalmitoyl-CoA <=> Tetradecanoyl-CoA + Acetyl-CoA. Reaction R03991. No gene is listed for this step.
(5) Tetradecanoyl-CoA <=> trans-Tetradec-2-enoyl-CoA. Tetradecanoyl-CoA + FAD <=> trans-Tetradec-2-enoyl-CoA + FADH2 (R03990, EC 1.3.8.7). Catalysed by acyl-CoA dehydrogenase: CYR75_12700, CYR75_14005.
(6) trans-Tetradec-2-enoyl-CoA <=> (S)-3-Hydroxytetradecanoyl-CoA. (S)-3-Hydroxytetradecanoyl-CoA <=> trans-Tetradec-2-enoyl-CoA + H2O (R04740, EC 4.2.1.17). Catalysed by 3-hydroxyacyl-CoA dehydrogenase / enoyl-CoA hydratase / 3-hydroxybutyryl-CoA epimerase: CYR75_03300.
(7) (S)-3-Hydroxytetradecanoyl-CoA <=> 3-Oxotetradecanoyl-CoA. (S)-3-Hydroxytetradecanoyl-CoA + NAD+ <=> 3-Oxotetradecanoyl-CoA + NADH (R04739, EC 1.1.1.35). Catalysed by 3-hydroxyacyl-CoA dehydrogenase / enoyl-CoA hydratase / 3-hydroxybutyryl-CoA epimerase: CYR75_03300; 3-hydroxyacyl-CoA dehydrogenase: CYR75_10955, CYR75_13510, CYR75_15655.
(8) 3-Oxotetradecanoyl-CoA <=> Lauroyl-CoA + Acetyl-CoA. Reaction R03858. No gene is listed for this step.
(9) Lauroyl-CoA <=> 2-trans-Dodecenoyl-CoA. Lauroyl-CoA + FAD <=> 2-trans-Dodecenoyl-CoA + FADH2 (R03857, EC 1.3.8.7). Catalysed by acyl-CoA dehydrogenase: CYR75_12700, CYR75_14005.
(10) 2-trans-Dodecenoyl-CoA <=> (S)-3-Hydroxydodecanoyl-CoA. (S)-3-Hydroxydodecanoyl-CoA <=> 2-trans-Dodecenoyl-CoA + H2O (R04170, EC 4.2.1.17). Catalysed by 3-hydroxyacyl-CoA dehydrogenase / enoyl-CoA hydratase / 3-hydroxybutyryl-CoA epimerase: CYR75_03300.
(11) (S)-3-Hydroxydodecanoyl-CoA <=> 3-Oxododecanoyl-CoA. (S)-3-Hydroxydodecanoyl-CoA + NAD+ <=> 3-Oxododecanoyl-CoA + NADH + H+ (R04741, EC 1.1.1.35). Catalysed by 3-hydroxyacyl-CoA dehydrogenase / enoyl-CoA hydratase / 3-hydroxybutyryl-CoA epimerase: CYR75_03300; 3-hydroxyacyl-CoA dehydrogenase: CYR75_10955, CYR75_13510, CYR75_15655.
(12) 3-Oxododecanoyl-CoA <=> Decanoyl-CoA + Acetyl-CoA. Reaction R04742. No gene is listed for this step.
(13) Decanoyl-CoA <=> trans-Dec-2-enoyl-CoA. Decanoyl-CoA + FAD <=> trans-Dec-2-enoyl-CoA + FADH2 (R04754, EC 1.3.8.7). Catalysed by acyl-CoA dehydrogenase: CYR75_12700, CYR75_14005.
(14) trans-Dec-2-enoyl-CoA <=> (S)-Hydroxydecanoyl-CoA. (S)-Hydroxydecanoyl-CoA <=> trans-Dec-2-enoyl-CoA + H2O (R04744, EC 4.2.1.17). Catalysed by 3-hydroxyacyl-CoA dehydrogenase / enoyl-CoA hydratase / 3-hydroxybutyryl-CoA epimerase: CYR75_03300.
(15) (S)-Hydroxydecanoyl-CoA <=> 3-Oxodecanoyl-CoA. (S)-Hydroxydecanoyl-CoA + NAD+ <=> 3-Oxodecanoyl-CoA + NADH + H+ (R04743, EC 1.1.1.35). Catalysed by 3-hydroxyacyl-CoA dehydrogenase: CYR75_10955, CYR75_13510, CYR75_15655.
(16) 3-Oxodecanoyl-CoA <=> Octanoyl-CoA + Acetyl-CoA. Reaction R03778. No gene is listed for this step.
(17) Octanoyl-CoA <=> trans-Oct-2-enoyl-CoA. Octanoyl-CoA + FAD <=> trans-Oct-2-enoyl-CoA + FADH2 (R03777, EC 1.3.8.7). Catalysed by acyl-CoA dehydrogenase: CYR75_12700, CYR75_14005.
(18) trans-Oct-2-enoyl-CoA <=> (S)-3-Hydroxyoctanoyl-CoA. (S)-3-Hydroxyoctanoyl-CoA <=> trans-Oct-2-enoyl-CoA + H2O (R04746, EC 4.2.1.17). Catalysed by 3-hydroxyacyl-CoA dehydrogenase / enoyl-CoA hydratase / 3-hydroxybutyryl-CoA epimerase: CYR75_03300.
(19) (S)-3-Hydroxyoctanoyl-CoA <=> 3-Oxooctanoyl-CoA. (S)-3-Hydroxyoctanoyl-CoA + NAD+ <=> 3-Oxooctanoyl-CoA + NADH + H+ (R04745, EC 1.1.1.35). Catalysed by 3-hydroxyacyl-CoA dehydrogenase / enoyl-CoA hydratase / 3-hydroxybutyryl-CoA epimerase: CYR75_03300; 3-hydroxyacyl-CoA dehydrogenase: CYR75_10955, CYR75_13510, CYR75_15655.
(20) 3-Oxooctanoyl-CoA <=> Hexanoyl-CoA + Acetyl-CoA. Reaction R04747. No gene is listed for this step.
(21) Hexanoyl-CoA <=> trans-Hex-2-enoyl-CoA. Hexanoyl-CoA + FAD <=> trans-Hex-2-enoyl-CoA + FADH2 (R04751, EC 1.3.8.7). Catalysed by acyl-CoA dehydrogenase: CYR75_12700, CYR75_14005.
(22) trans-Hex-2-enoyl-CoA <=> (S)-Hydroxyhexanoyl-CoA. (S)-Hydroxyhexanoyl-CoA <=> trans-Hex-2-enoyl-CoA + H2O (R04749, EC 4.2.1.17). Catalysed by 3-hydroxyacyl-CoA dehydrogenase / enoyl-CoA hydratase / 3-hydroxybutyryl-CoA epimerase: CYR75_03300.
(23) (S)-Hydroxyhexanoyl-CoA <=> 3-Oxohexanoyl-CoA. (S)-Hydroxyhexanoyl-CoA + NAD+ <=> 3-Oxohexanoyl-CoA + NADH + H+ (R04748, EC 1.1.1.35). Catalysed by 3-hydroxyacyl-CoA dehydrogenase / enoyl-CoA hydratase / 3-hydroxybutyryl-CoA epimerase: CYR75_03300; 3-hydroxyacyl-CoA dehydrogenase: CYR75_10955, CYR75_13510, CYR75_15655.
(24) 3-Oxohexanoyl-CoA <=> Butanoyl-CoA + Acetyl-CoA. Acetyl-CoA + Butanoyl-CoA <=> CoA + 3-Oxohexanoyl-CoA (R01177, EC 2.3.1.9). Catalysed by acetyl-CoA C-acetyltransferase: CYR75_01560, CYR75_02865, CYR75_03305, CYR75_11385, CYR75_11720, CYR75_13505, CYR75_15660.
(25) Butanoyl-CoA <=> Crotonoyl-CoA. Butanoyl-CoA + FAD <=> FADH2 + Crotonoyl-CoA (R01175, EC 1.3.8.7). Catalysed by acyl-CoA dehydrogenase: CYR75_12700, CYR75_14005.
(26) Crotonoyl-CoA <=> (S)-3-Hydroxybutanoyl-CoA. (S)-3-Hydroxybutanoyl-CoA <=> Crotonoyl-CoA + H2O (R03026, EC 4.2.1.150, 4.2.1.17). Catalysed by short-chain-enoyl-CoA hydratase: CYR75_12070; 3-hydroxyacyl-CoA dehydrogenase / enoyl-CoA hydratase / 3-hydroxybutyryl-CoA epimerase: CYR75_03300.
(27) (S)-3-Hydroxybutanoyl-CoA <=> Acetoacetyl-CoA. (S)-3-Hydroxybutanoyl-CoA + NAD+ <=> Acetoacetyl-CoA + NADH + H+ (R01975, EC 1.1.1.35). Catalysed by 3-hydroxyacyl-CoA dehydrogenase / enoyl-CoA hydratase / 3-hydroxybutyryl-CoA epimerase: CYR75_03300; 3-hydroxyacyl-CoA dehydrogenase: CYR75_10955, CYR75_13510, CYR75_15655.
(28) Acetoacetyl-CoA <=> Acetyl-CoA. 2 Acetyl-CoA <=> CoA + Acetoacetyl-CoA (R00238, EC 2.3.1.9). Catalysed by acetyl-CoA C-acetyltransferase: CYR75_01560, CYR75_02865, CYR75_03305, CYR75_11385, CYR75_11720, CYR75_13505, CYR75_15660.

[Reaction sequence 3]
(1) beta-D-Glucose 6-phosphate <=> D-Glucono-1,5-lactone 6-phosphate. beta-D-Glucose 6-phosphate + NADP+ <=> D-Glucono-1,5-lactone 6-phosphate + NADPH + H+ (R02736, EC 1.1.1.363, 1.1.1.49). Catalysed by glucose-6-phosphate 1-dehydrogenase: zwf (CYR75_02885). Alternatively: beta-D-Glucose 6-phosphate + NAD+ <=> D-Glucono-1,5-lactone 6-phosphate + NADH + H+ (R10907, EC 1.1.1.363). Catalysed by glucose-6-phosphate 1-dehydrogenase: zwf.
(2) D-Glucono-1,5-lactone 6-phosphate <=> 6-Phospho-D-gluconate. D-Glucono-1,5-lactone 6-phosphate + H2O <=> 6-Phospho-D-gluconate (R02035, EC 3.1.1.31). Catalysed by 6-phosphogluconolactonase: pgl (CYR75_02890).
(3) 6-Phospho-D-gluconate <=> D-Ribulose 5-phosphate. 6-Phospho-D-gluconate + NADP+ <=> D-Ribulose 5-phosphate + CO2 + NADPH + H+ (R01528, EC 1.1.1.44). Catalysed by 6-phosphogluconate dehydrogenase: CYR75_11675. Alternatively: 6-Phospho-D-gluconate + NAD+ <=> D-Ribulose 5-phosphate + CO2 + NADH + H+ (R10221, EC 1.1.1.343). Catalysed by 6-phosphogluconate dehydrogenase: CYR75_11675.
(4) D-Ribulose 5-phosphate <=> D-Xylulose 5-phosphate (R01529, EC 5.1.3.1). Catalysed by ribulose-phosphate 3-epimerase: CYR75_09905.
(5) From the product of step 3: D-Ribulose 5-phosphate <=> D-Ribose 5-phosphate. D-Ribose 5-phosphate <=> D-Ribulose 5-phosphate (R01056, EC 5.3.1.6). Catalysed by ribose 5-phosphate isomerase A: CYR75_06810.
(6) D-Ribose 5-phosphate + D-Xylulose 5-phosphate <=> Sedoheptulose 7-phosphate + D-Glyceraldehyde 3-phosphate. Sedoheptulose 7-phosphate + D-Glyceraldehyde 3-phosphate <=> D-Ribose 5-phosphate + D-Xylulose 5-phosphate (R01641, EC 2.2.1.1). Catalysed by transketolase: tkt (CYR75_03795).
(7) Sedoheptulose 7-phosphate + D-Glyceraldehyde 3-phosphate <=> D-Erythrose 4-phosphate + D-Fructose 6-phosphate (R08575, EC 2.2.1.2). Catalysed by transaldolase: fsa (CYR75_08475).
(8) D-Erythrose 4-phosphate + D-Xylulose 5-phosphate <=> D-Fructose 6-phosphate + D-Glyceraldehyde 3-phosphate. D-Fructose 6-phosphate + D-Glyceraldehyde 3-phosphate <=> D-Erythrose 4-phosphate + D-Xylulose 5-phosphate (R01067, EC 2.2.1.1). Catalysed by transketolase: tkt.
(9) D-Fructose 6-phosphate <=> alpha-D-Glucose 6-phosphate. alpha-D-Glucose 6-phosphate <=> D-Fructose 6-phosphate (R13199, EC 5.3.1.9). Catalysed by glucose-6-phosphate isomerase: CYR75_02895.
(10) alpha-D-Glucose 6-phosphate <=> beta-D-Glucose 6-phosphate (R02739, EC 5.3.1.9). Catalysed by glucose-6-phosphate isomerase: CYR75_02895.

[Reaction sequence 4]
(1) Acetyl-CoA + Oxaloacetate <=> Citrate. Citrate + CoA <=> Acetyl-CoA + H2O + Oxaloacetate (R00351, EC 2.3.3.1, 2.3.3.5). Catalysed by citrate synthase: gltA (CYR75_07015); 2-methylcitrate synthase: CYR75_00755.
(2) Citrate <=> Isocitrate. Citrate <=> cis-Aconitate + H2O (R01325, EC 4.2.1.3). Catalysed by aconitate hydratase: acnA (CYR75_01995). Then: Isocitrate <=> cis-Aconitate + H2O (R01900, EC 4.2.1.3). Catalysed by aconitate hydratase: acnA. Alternatively: Citrate <=> Isocitrate (R01324, EC 4.2.1.3). Catalysed by aconitate hydratase: acnA.
(3) Isocitrate <=> 2-Oxoglutarate. Isocitrate + NADP+ <=> Oxalosuccinate + NADPH + H+ (R01899, EC 1.1.1.42). Catalysed by isocitrate dehydrogenase: CYR75_11570. Then: Oxalosuccinate <=> 2-Oxoglutarate + CO2 (R00268, EC 1.1.1.42). Catalysed by isocitrate dehydrogenase: CYR75_11570. Alternatively: Isocitrate + NADP+ <=> 2-Oxoglutarate + CO2 + NADPH + H+ (R00267, EC 1.1.1.42). Catalysed by isocitrate dehydrogenase: CYR75_11570.
(4) 2-Oxoglutarate + Enzyme N6-(lipoyl)lysine => [Dihydrolipoyllysine-residue succinyltransferase] S-succinyldihydrolipoyllysine. 2-Oxoglutarate + Thiamin diphosphate <=> 3-Carboxy-1-hydroxypropyl-ThPP + CO2 (R00621, EC 1.2.4.2). Catalysed by 2-oxoglutarate dehydrogenase E1 component: sucA (CYR75_02940). Then: 3-Carboxy-1-hydroxypropyl-ThPP + Enzyme N6-(lipoyl)lysine <=> [Dihydrolipoyllysine-residue succinyltransferase] S-succinyldihydrolipoyllysine + Thiamin diphosphate (R03316, EC 1.2.4.2). Catalysed by 2-oxoglutarate dehydrogenase E1 component: sucA. Alternatively: 2-Oxoglutarate + Enzyme N6-(lipoyl)lysine <=> [Dihydrolipoyllysine-residue succinyltransferase] S-succinyldihydrolipoyllysine + CO2 (R01700, EC 1.2.4.2). Catalysed by 2-oxoglutarate dehydrogenase E1 component: sucA.
(5) [Dihydrolipoyllysine-residue succinyltransferase] S-succinyldihydrolipoyllysine => Succinyl-CoA + Enzyme N6-(dihydrolipoyl)lysine. Succinyl-CoA + Enzyme N6-(dihydrolipoyl)lysine <=> CoA + [Dihydrolipoyllysine-residue succinyltransferase] S-succinyldihydrolipoyllysine (R02570, EC 2.3.1.61). Catalysed by 2-oxoglutarate dehydrogenase E2 component (dihydrolipoamide succinyltransferase): CYR75_02935.
(6) Enzyme N6-(dihydrolipoyl)lysine <=> Enzyme N6-(lipoyl)lysine. Enzyme N6-(dihydrolipoyl)lysine + NAD+ <=> Enzyme N6-(lipoyl)lysine + NADH + H+ (R07618, EC 1.8.1.4). Catalysed by dihydrolipoyl dehydrogenase: lpdA (CYR75_02920), lpdA (CYR75_08520), CYR75_13580.
(7) Succinyl-CoA <=> Succinate. ATP + Succinate + CoA <=> ADP + Orthophosphate + Succinyl-CoA (R00405, EC 6.2.1.5). Catalysed by succinyl-CoA synthetase alpha subunit: CYR75_02950; succinyl-CoA synthetase beta subunit: CYR75_02960.
(8) Succinate <=> Fumarate. Quinone + Succinate <=> Hydroquinone + Fumarate (R02164, EC 1.3.5.1). Catalysed by succinate dehydrogenase flavoprotein subunit: CYR75_02995; succinate dehydrogenase iron-sulfur subunit: CYR75_03010; succinate dehydrogenase cytochrome b subunit: sdhC (CYR75_02985); succinate dehydrogenase membrane anchor subunit: CYR75_02990.
(9) Fumarate <=> (S)-Malate. (S)-Malate <=> Fumarate + H2O (R01082, EC 4.2.1.2). Catalysed by fumarate hydratase, class I: CYR75_12680; fumarate hydratase, class II: fumC (CYR75_08955).
(10) (S)-Malate <=> Oxaloacetate. (S)-Malate + NAD+ <=> Oxaloacetate + NADH + H+ (R00342, EC 1.1.1.37). Catalysed by malate dehydrogenase: mdh (CYR75_02965).

[Reaction sequence 5]
(1) Pyruvate <=> (S)-2-Acetolactate. (S)-2-Acetolactate + CO2 <=> 2 Pyruvate (R00226, EC 2.2.1.6). Catalysed by acetolactate synthase I/II/III large subunit: CYR75_03955, CYR75_09460; acetolactate synthase I/III small subunit: CYR75_09465.
(2) (S)-2-Acetolactate <=> 3-Hydroxy-3-methyl-2-oxobutanoic acid (R05071, EC 1.1.1.86). Catalysed by ketol-acid reductoisomerase: CYR75_11670.
(3) 3-Hydroxy-3-methyl-2-oxobutanoic acid => (R)-2,3-Dihydroxy-3-methylbutanoate. (R)-2,3-Dihydroxy-3-methylbutanoate + NADP+ <=> 3-Hydroxy-3-methyl-2-oxobutanoic acid + NADPH + H+ (R04440, EC 1.1.1.86). Catalysed by ketol-acid reductoisomerase: CYR75_11670.
  Alternative to steps 2-3: (S)-2-Acetolactate => (R)-2,3-Dihydroxy-3-methylbutanoate. (R)-2,3-Dihydroxy-3-methylbutanoate + NADP+ <=> (S)-2-Acetolactate + NADPH + H+ (R04439, EC 1.1.1.86). Catalysed by ketol-acid reductoisomerase: CYR75_11670.
(4) (R)-2,3-Dihydroxy-3-methylbutanoate <=> 3-Methyl-2-oxobutanoic acid. (R)-2,3-Dihydroxy-3-methylbutanoate <=> 3-Methyl-2-oxobutanoic acid + H2O (R04441, EC 4.2.1.9). Catalysed by dihydroxy-acid dehydratase: CYR75_07390.
(5) 3-Methyl-2-oxobutanoic acid <=> L-Valine. L-Valine + 2-Oxoglutarate <=> 3-Methyl-2-oxobutanoic acid + L-Glutamate (R01214, EC 2.6.1.42). Catalysed by branched-chain amino acid aminotransferase: CYR75_02475, CYR75_10000.
(6) New starting compound: 2-Oxobutanoate <=> (S)-2-Aceto-2-hydroxybutanoate. Pyruvate + 2-Oxobutanoate <=> (S)-2-Aceto-2-hydroxybutanoate + CO2 (R08648, EC 2.2.1.6). Catalysed by acetolactate synthase I/II/III large subunit: CYR75_03955, CYR75_09460; acetolactate synthase I/III small subunit: CYR75_09465.
(7) (S)-2-Aceto-2-hydroxybutanoate <=> (R)-3-Hydroxy-3-methyl-2-oxopentanoate (R05069, EC 1.1.1.86). Catalysed by ketol-acid reductoisomerase: CYR75_11670.
(8) (R)-3-Hydroxy-3-methyl-2-oxopentanoate => (R)-2,3-Dihydroxy-3-methylpentanoate. (R)-2,3-Dihydroxy-3-methylpentanoate + NADP+ <=> (R)-3-Hydroxy-3-methyl-2-oxopentanoate + NADPH + H+ (R05068, EC 1.1.1.86). Catalysed by ketol-acid reductoisomerase: CYR75_11670.
(9) (R)-2,3-Dihydroxy-3-methylpentanoate <=> (S)-3-Methyl-2-oxopentanoic acid. (R)-2,3-Dihydroxy-3-methylpentanoate <=> (S)-3-Methyl-2-oxopentanoic acid + H2O (R05070, EC 4.2.1.9). Catalysed by dihydroxy-acid dehydratase: CYR75_07390.
(10) (S)-3-Methyl-2-oxopentanoic acid <=> L-Isoleucine. L-Isoleucine + 2-Oxoglutarate <=> (S)-3-Methyl-2-oxopentanoic acid + L-Glutamate (R02199, EC 2.6.1.42). Catalysed by branched-chain amino acid aminotransferase: CYR75_02475, CYR75_10000.

[Reaction sequence 6]
(1) 5-Phospho-alpha-D-ribose 1-diphosphate + L-Glutamine <=> 5-Phosphoribosylamine. 5-Phosphoribosylamine + Diphosphate + L-Glutamate <=> L-Glutamine + 5-Phospho-alpha-D-ribose 1-diphosphate + H2O (R01072, EC 2.4.2.14). Catalysed by amidophosphoribosyltransferase: CYR75_01030.
(2) 5-Phosphoribosylamine <=> 5'-Phosphoribosylglycinamide. ATP + 5-Phosphoribosylamine + Glycine <=> ADP + Orthophosphate + 5'-Phosphoribosylglycinamide (R04144, EC 6.3.4.13). Catalysed by phosphoribosylamine---glycine ligase: CYR75_06935.
(3) 5'-Phosphoribosylglycinamide <=> 5'-Phosphoribosyl-N-formylglycinamide. 10-Formyltetrahydrofolate + 5'-Phosphoribosylglycinamide <=> Tetrahydrofolate + 5'-Phosphoribosyl-N-formylglycinamide (R04325, EC 2.1.2.2). Catalysed by phosphoribosylglycinamide formyltransferase 1: CYR75_03395.
(4) 5'-Phosphoribosyl-N-formylglycinamide <=> 2-(Formamido)-N1-(5'-phosphoribosyl)acetamidine. ATP + 5'-Phosphoribosyl-N-formylglycinamide + L-Glutamine + H2O <=> ADP + Orthophosphate + 2-(Formamido)-N1-(5'-phosphoribosyl)acetamidine + L-Glutamate (R04463, EC 6.3.5.3). Catalysed by phosphoribosylformylglycinamidine synthase subunit PurS: CYR75_11640; phosphoribosylformylglycinamidine synthase subunit PurQ / glutaminase: CYR75_11565; phosphoribosylformylglycinamidine synthase subunit PurL: CYR75_05735.
(5) 2-(Formamido)-N1-(5'-phosphoribosyl)acetamidine <=> Aminoimidazole ribotide. ATP + 2-(Formamido)-N1-(5'-phosphoribosyl)acetamidine <=> ADP + Orthophosphate + Aminoimidazole ribotide (R04208, EC 6.3.3.1). Catalysed by phosphoribosylformylglycinamidine cyclo-ligase: CYR75_03390.
(6) Aminoimidazole ribotide <=> 5-Carboxyamino-1-(5-phospho-D-ribosyl)imidazole. ATP + Aminoimidazole ribotide + HCO3- <=> ADP + Orthophosphate + 5-Carboxyamino-1-(5-phospho-D-ribosyl)imidazole (R07404, EC 6.3.4.18). Catalysed by 5-(carboxyamino)imidazole ribonucleotide synthase: CYR75_04870.
(7) 5-Carboxyamino-1-(5-phospho-D-ribosyl)imidazole <=> 1-(5-Phospho-D-ribosyl)-5-amino-4-imidazolecarboxylate (R07405, EC 5.4.99.18). Catalysed by 5-(carboxyamino)imidazole ribonucleotide mutase: purE (CYR75_04865).
(8) 1-(5-Phospho-D-ribosyl)-5-amino-4-imidazolecarboxylate <=> 1-(5'-Phosphoribosyl)-5-amino-4-(N-succinocarboxamide)-imidazole. ATP + 1-(5-Phospho-D-ribosyl)-5-amino-4-imidazolecarboxylate + L-Aspartate <=> ADP + Orthophosphate + 1-(5'-Phosphoribosyl)-5-amino-4-(N-succinocarboxamide)-imidazole (R04591, EC 6.3.2.6). Catalysed by phosphoribosylaminoimidazole-succinocarboxamide synthase: CYR75_11635.
(9) 1-(5'-Phosphoribosyl)-5-amino-4-(N-succinocarboxamide)-imidazole <=> 1-(5'-Phosphoribosyl)-5-amino-4-imidazolecarboxamide. 1-(5'-Phosphoribosyl)-5-amino-4-(N-succinocarboxamide)-imidazole <=> Fumarate + 1-(5'-Phosphoribosyl)-5-amino-4-imidazolecarboxamide (R04559, EC 4.3.2.2). Catalysed by adenylosuccinate lyase: CYR75_08970.
(10) 1-(5'-Phosphoribosyl)-5-amino-4-imidazolecarboxamide <=> 1-(5'-Phosphoribosyl)-5-formamido-4-imidazolecarboxamide. 10-Formyltetrahydrofolate + 1-(5'-Phosphoribosyl)-5-amino-4-imidazolecarboxamide <=> Tetrahydrofolate + 1-(5'-Phosphoribosyl)-5-formamido-4-imidazolecarboxamide (R04560, EC 2.1.2.3). Catalysed by phosphoribosylaminoimidazolecarboxamide formyltransferase / IMP cyclohydrolase: purH (CYR75_12145).
(11) 1-(5'-Phosphoribosyl)-5-formamido-4-imidazolecarboxamide <=> IMP. IMP + H2O <=> 1-(5'-Phosphoribosyl)-5-formamido-4-imidazolecarboxamide (R01127, EC 3.5.4.10). Catalysed by phosphoribosylaminoimidazolecarboxamide formyltransferase / IMP cyclohydrolase: purH.

[Reaction sequence 7]
(1) alpha-D-Glucose <=> alpha-D-Glucose 6-phosphate. ATP + alpha-D-Glucose <=> ADP + alpha-D-Glucose 6-phosphate (R01786, EC 2.7.1.2). Catalysed by glucokinase: CYR75_12905.
(2) alpha-D-Glucose 6-phosphate <=> D-Fructose 6-phosphate. Reaction R13199 (CYR75_02895), as in step 9 of reaction sequence 3.
(3) D-Fructose 6-phosphate <=> D-Fructose 1,6-bisphosphate. ATP + D-Fructose 6-phosphate <=> ADP + D-Fructose 1,6-bisphosphate (R00756, EC 2.7.1.11). Catalysed by 6-phosphofructokinase 2: CYR75_09330.
(4) D-Fructose 1,6-bisphosphate <=> Glycerone phosphate + D-Glyceraldehyde 3-phosphate (R01068, EC 4.1.2.13). Catalysed by fructose-bisphosphate aldolase, class II: CYR75_05190; fructose-bisphosphate aldolase, class I: CYR75_03175.
(5) Glycerone phosphate <=> D-Glyceraldehyde 3-phosphate. D-Glyceraldehyde 3-phosphate <=> Glycerone phosphate (R01015, EC 5.3.1.1). Catalysed by triosephosphate isomerase (TIM): CYR75_05725.
(6) D-Glyceraldehyde 3-phosphate <=> 3-Phospho-D-glyceroyl phosphate. D-Glyceraldehyde 3-phosphate + Orthophosphate + NAD+ <=> 3-Phospho-D-glyceroyl phosphate + NADH + H+ (R01061, EC 1.2.1.12). Catalysed by glyceraldehyde 3-phosphate dehydrogenase (phosphorylating): gap (CYR75_09000).
(7) 3-Phospho-D-glyceroyl phosphate <=> 3-Phospho-D-glycerate. ATP + 3-Phospho-D-glycerate <=> ADP + 3-Phospho-D-glyceroyl phosphate (R01512, EC 2.7.2.3). Catalysed by phosphoglycerate kinase: pgk (CYR75_03130).
(8) 3-Phospho-D-glycerate <=> 2-Phospho-D-glycerate. 2-Phospho-D-glycerate <=> 3-Phospho-D-glycerate (R01518, EC 5.4.2.12). Catalysed by 2,3-bisphosphoglycerate-independent phosphoglycerate mutase: CYR75_09585.
(9) 2-Phospho-D-glycerate <=> Phosphoenolpyruvate. 2-Phospho-D-glycerate <=> Phosphoenolpyruvate + H2O (R00658, EC 4.2.1.11). Catalysed by enolase 1/2/3: CYR75_07415.
(10) Phosphoenolpyruvate <=> Pyruvate. ATP + Pyruvate <=> ADP + Phosphoenolpyruvate (R00200, EC 2.7.1.40). Catalysed by pyruvate kinase: pyk (CYR75_02200).

[Reaction sequence 8]
(1) L-Aspartate <=> 4-Phospho-L-aspartate. ATP + L-Aspartate <=> ADP + 4-Phospho-L-aspartate (R00480, EC 2.7.2.4). Catalysed by aspartate kinase: CYR75_03180, CYR75_13870.

The pathway described above: Metabolic pathways - Paracoccus jeotgali
KEGG pathway paru01100
Class: Pathway map
